NT5013 (franciscozorrilla/melanie_screen_GEMs): Butanoate metabolism
Organism: an organism or community that the file does not name
3 reactions and 2 genes.
The model file names no subsystems; reactions are grouped by the subsystem or pathway that their identifiers have in BiGG, VMH, KEGG or MetaCyc, so a group may be only a fragment of its pathway.

- ATP + Butyrate (n-C4:0) -> ADP + Butanoyl phosphate in the cytosol. Butyrate kinase (EC 2.7.2.7), encoded by NZ_CABKNR010000016_1_209.
- Butanoyl-CoA + Phosphate <-> Coenzyme A + Butanoyl phosphate in the cytosol. Phosphate butyryltransferase (EC 2.3.1.19), encoded by NZ_CABKNR010000016_1_208.
- CO2 + H2O <-> H+ + Bicarbonate in the cytosol. HCO3 equilibration reaction (EC 4.2.1.1), spontaneous (no gene).

Genes: NZ_CABKNR010000016_1_209, NZ_CABKNR010000016_1_208